Polyprenyl Metabolism in an organism or community that the file does not name
Subsystem of SRR9220414.asm1 (Gibbons-Lab/2021_microbiome_course_data), a genome-scale metabolic model of an organism or community that the file does not name. It holds 8 reactions and 3 genes.
The model file names no subsystems; reactions are grouped by the subsystem or pathway that their identifiers have in BiGG, VMH, KEGG or MetaCyc, so a group may be only a fragment of its pathway.

- 2-C-methyl-D-erythritol 2,4-cyclodiphosphate + 2 Reduced ferredoxin -> 2 Oxidized ferredoxin + H2O + Hmbpp c in the cytosol. HMEDS, encoded by k141_47_64.
- 2 H+ + Hmbpp c + NADH -> H2O + Isopentenyl diphosphate + NAD+ in the cytosol. HMEDR, encoded by k141_41_79.
- Farnesyl diphosphate + 7 Isopentenyl diphosphate -> (E,E,E,E,E,E,E,Z,Z) Decaprenyl diphosphate + 7 Diphosphate in the cytosol. DCPDPS, no gene assigned. MetaNetX MNXR97190.
- (E,E,E,E,E,E,E,Z,Z) Decaprenyl diphosphate + Isopentenyl diphosphate + H+ -> Diphosphate + Undecaprenyl diphosphate in the cytosol. UDPDPS2, encoded by k141_47_67. MetaNetX MNXR105053.
- Farnesyl diphosphate + 7 Isopentenyl diphosphate -> All trans Decaprenyl diphosphate + 7 Diphosphate in the cytosol. Decaprenyl synthase (EC 2.5.1.91), encoded by k141_47_67. Rhea 27802, 27803; KEGG R09249; MetaNetX MNXR97778.
- All trans Decaprenyl diphosphate + Isopentenyl diphosphate + H+ -> Diphosphate + Undecaprenyl diphosphate in the cytosol. Undecaprenyl-diphosphate synthase, encoded by k141_47_67. MetaNetX MNXR105052.
- Geranylgeranyl diphosphate + 7 Isopentenyl diphosphate + H+ -> 7 Diphosphate + Undecaprenyl diphosphate in the cytosol. IPDPUDCT, encoded by k141_47_67.
- 2-C-methyl-D-erythritol 2,4-cyclodiphosphate + H+ -> 1-hydroxy-2-methyl-2-(E)-butenyl 4-diphosphate + H2O in the cytosol. 2C-methyl-D-erythritol 2,4 cyclodiphosphate dehydratase, encoded by k141_47_64. MetaNetX MNXR101447.